Model Exported from COBRA Toolbox (Ampholyt/ppa-yli-comparison): Dicarboxylic acid degradation
Organism: Yarrowia lipolytica CLIB122
24 reactions.

- O2 + Hexadecanedioyl-Coa -> Hydrogen_peroxide + Enoyl-hexadecanedioyl-Coa in the peroxisome. acyl-CoA oxidase (hexadecanedioyl-CoA), peroxisomal, no gene assigned.
- H2O + Enoyl-hexadecanedioyl-Coa <-> Hydroxy-hexadecanedioyl-Coa in the peroxisome. 3-hydroxyacyl-CoA dehydratase (3-hydroxyhexadecanedioyl-CoA), peroxisomal, no gene assigned.
- NAD+ + Hydroxy-hexadecanedioyl-Coa <-> H + Nicotinamide adenine dinucleotide reduced + Oxo-hexadecanedioyl-Coa in the peroxisome. 3-hydroxyacyl-CoA dehydrogenase (3-oxohexadecanedioyl-CoA), peroxisomal, no gene assigned.
- Coenzyme_A + Oxo-hexadecanedioyl-Coa -> Acetyl_CoA + Tetradecanedioyl-Coa in the peroxisome. acetyl-CoA C-acetyltransferase (hexadecanedioyl-CoA), peroxisomal, no gene assigned.
- O2 + Tetradecanedioyl-Coa -> Hydrogen_peroxide + Enoyl-tetradecanedioyl-Coa in the peroxisome. acyl-CoA oxidase (tetradecanedioyl-CoA), peroxisomal, no gene assigned.
- H2O + Enoyl-tetradecanedioyl-Coa <-> Hydroxy-tetradecanedioyl-Coa in the peroxisome. 3-hydroxyacyl-CoA dehydratase (3-hydroxytetradecanedioyl-CoA), peroxisomal, no gene assigned.
- NAD+ + Hydroxy-tetradecanedioyl-Coa <-> H + Nicotinamide adenine dinucleotide reduced + Oxo-tetradecanedioyl-Coa in the peroxisome. 3-hydroxyacyl-CoA dehydrogenase (3-oxotetradecanedioyl-CoA), peroxisomal, no gene assigned.
- Coenzyme_A + Oxo-tetradecanedioyl-Coa -> Acetyl_CoA + Dodecanedioyl-Coa in the peroxisome. acetyl-CoA C-acetyltransferase (tetradecanedioyl-CoA), peroxisomal, no gene assigned.
- O2 + Dodecanedioyl-Coa -> Hydrogen_peroxide + Enoyl-dodecanedioyl-Coa in the peroxisome. acyl-CoA oxidase (dodecanedioyl-CoA), peroxisomal, no gene assigned.
- H2O + Enoyl-dodecanedioyl-Coa <-> Hydroxy-dodecanedioyl-Coa in the peroxisome. 3-hydroxyacyl-CoA dehydratase (3-hydroxydodecanedioyl-CoA), peroxisomal, no gene assigned.
- NAD+ + Hydroxy-dodecanedioyl-Coa <-> H + Nicotinamide adenine dinucleotide reduced + Oxo-dodecanedioyl-Coa in the peroxisome. 3-hydroxyacyl-CoA dehydrogenase (3-oxododecanedioyl-CoA), peroxisomal, no gene assigned.
- Coenzyme_A + Oxo-dodecanedioyl-Coa -> Acetyl_CoA + Decanedioyl-Coa in the peroxisome. acetyl-CoA C-acetyltransferase (dodecanedioyl-CoA), peroxisomal, no gene assigned.
- O2 + Decanedioyl-Coa -> Hydrogen_peroxide + Enoyl-decanedioyl-Coa in the peroxisome. acyl-CoA oxidase (decanedioyl-CoA), peroxisomal, no gene assigned.
- H2O + Enoyl-decanedioyl-Coa <-> Hydroxy-decanedioyl-Coa in the peroxisome. 3-hydroxyacyl-CoA dehydratase (3-hydroxydodecanedioyl-CoA), peroxisomal, no gene assigned.
- NAD+ + Hydroxy-decanedioyl-Coa <-> H + Nicotinamide adenine dinucleotide reduced + Oxo-decanedioyl-Coa in the peroxisome. 3-hydroxyacyl-CoA dehydrogenase (3-oxodecanedioyl-CoA), peroxisomal, no gene assigned.
- Coenzyme_A + Oxo-decanedioyl-Coa -> Acetyl_CoA + Octanedioyl-Coa in the peroxisome. acetyl-CoA C-acetyltransferase (decanedioyl-CoA), peroxisomal, no gene assigned.
- O2 + Octanedioyl-Coa -> Hydrogen_peroxide + Enoyl-octanedioyl-Coa in the peroxisome. acyl-CoA oxidase (octanedioyl-CoA), peroxisomal, no gene assigned.
- H2O + Enoyl-octanedioyl-Coa <-> Hydroxy-octanedioyl-Coa in the peroxisome. 3-hydroxyacyl-CoA dehydratase (3-hydroxyoctanedioyl-CoA), peroxisomal, no gene assigned.
- NAD+ + Hydroxy-octanedioyl-Coa <-> H + Nicotinamide adenine dinucleotide reduced + Oxo-octanedioyl-Coa in the peroxisome. 3-hydroxyacyl-CoA dehydrogenase (3-oxooctanedioyl-CoA), peroxisomal, no gene assigned.
- Coenzyme_A + Oxo-octanedioyl-Coa -> Acetyl_CoA + adipoyl-Coa in the peroxisome. acetyl-CoA C-acetyltransferase (octanedioyl-CoA), peroxisomal, no gene assigned.
- O2 + adipoyl-Coa -> Hydrogen_peroxide + Enoyl-adipoyl-Coa in the peroxisome. acyl-CoA oxidase (adipoyl-CoA), peroxisomal, no gene assigned.
- H2O + Enoyl-adipoyl-Coa <-> Hydroxy-adipoyl-Coa in the peroxisome. 3-hydroxyacyl-CoA dehydratase (3-hydroxyadipoyl-CoA), peroxisomal, no gene assigned.
- NAD+ + Hydroxy-adipoyl-Coa <-> H + Nicotinamide adenine dinucleotide reduced + Oxo-adipoyl-Coa in the peroxisome. 3-hydroxyacyl-CoA dehydrogenase (3-oxoadipoyl-CoA), peroxisomal, no gene assigned.
- Coenzyme_A + Oxo-adipoyl-Coa -> Acetyl_CoA + Succinyl_CoA in the peroxisome. acetyl-CoA C-acetyltransferase (adipoyl-CoA), peroxisomal, no gene assigned.